EMBL GEMs Ramlibacter tataouinensis TTB310: Lysine metabolism
Organism: Ramlibacter tataouinensis TTB310
11 reactions and 4 genes.
The model file names no subsystems; reactions are grouped by the subsystem or pathway that their identifiers have in BiGG, VMH, KEGG or MetaCyc, so a group may be only a fragment of its pathway.

1. 2 aminoadipate transaminase, EC 2.6.1.39
   L-Glutamate + 2 Oxoadipate <-> 2-Oxoglutarate + L 2 Aminoadipate  (cytosol)

2. D Lysine2 oxoglutarate aminotransferase
   2-Oxoglutarate + D-Lysine <-> D-Glutamate + 6-Amino-2-oxohexanoate  (cytosol)

3. PPD2CSPp spontaneous cyclization reaction
   6-Amino-2-oxohexanoate <-> H2O + Delta1-Piperideine-2-carboxylate  (cytosol)

4. L PipecolateNADP 2 oxidoreductase, EC 1.5.1.21
   H+ + Nicotinamide adenine dinucleotide phosphate - reduced + Delta1-Piperideine-2-carboxylate -> Nicotinamide adenine dinucleotide phosphate + L-Pipecolate  (cytosol)
   Genes: WP_013900215.1

5. L Pipecolateoxygen 1 6 oxidoreductase, EC 1.5.3.7
   O2 + L-Pipecolate -> H+ + Hydrogen peroxide + 2,3,4,5-Tetrahydropyridine-2-carboxylate  (cytosol)

6. AAPSAS, EC 1.2.1.31, 1.4.1.18
   H+ + H2O + 2,3,4,5-Tetrahydropyridine-2-carboxylate <-> L 2 Aminoadipate 6 semialdehyde  (cytosol)

7. L-aminoadipate-semialdehyde dehydrogenase (NADH), EC 1.2.1.31
   H2O + Nicotinamide adenine dinucleotide + L 2 Aminoadipate 6 semialdehyde -> 2 H+ + Nicotinamide adenine dinucleotide - reduced + L 2 Aminoadipate  (cytosol)

8. Lysine racemase, EC 5.1.1.9
   L-Lysine <-> D-Lysine  (cytosol)

9. 2 Oxoadipatelipoamde 2 oxidoreductase decarboxylating and acceptor succinylating, EC 1.2.4.2
   H+ + 2 Oxoadipate + Lipoamide -> CO2 + S-Glutaryldihydrolipoamide  (cytosol)
   Genes: WP_013901203.1

10. Glutaryl CoAdihydrolipoamide S succinyltransferase, EC 2.3.1.61
   Coenzyme A + S-Glutaryldihydrolipoamide -> Dihydrolipoamide + Glutaryl-CoA  (cytosol)
   Genes: WP_013901202.1

11. Glutaryl-CoA dehydrogenase (citosol), EC 1.3.99.7
   Flavin adenine dinucleotide oxidized + H+ + Glutaryl-CoA -> Crotonoyl-CoA + CO2 + Flavin adenine dinucleotide reduced  (cytosol)
   Genes: WP_013901140.1

Genes: WP_013900215.1, WP_013901202.1, WP_013901140.1, WP_013901203.1